One subsystem of Brevundimonas-naejangsanensis (paromita98/RECONSTRUCTION-OF-GENOME-SCALE-METABOLIC-MODEL), a genome-scale metabolic model of Brevundimonas naejangsanensis: 4 reactions and 1 gene.

1. L-Leucine:2-oxoglutarate aminotransferase, EC 2.6.1.42
   2-Oxoglutarate + L-Leucine <=> L-Glutamate + 4MOP  (cytosol)
   Genes: NZ_CP032707_1_335719_334853

2. L-Valine:2-oxoglutarate aminotransferase, EC 2.6.1.42
   2-Oxoglutarate + L-Valine <=> L-Glutamate + 3-Methyl-2-oxobutanoate  (cytosol)
   Genes: NZ_CP032707_1_335719_334853

3. L-Isoleucine:2-oxoglutarate aminotransferase, EC 2.6.1.42
   2-Oxoglutarate + L-Isoleucine <=> L-Glutamate + 3MOP  (cytosol)
   Genes: NZ_CP032707_1_335719_334853

4. 2-oxobutanoate:ferredoxin 2-oxidoreductase (CoA-propionylating), EC 1.2.7.1, 1.2.7.2
   CoA + 2-Oxobutyrate + 2 Oxidizedferredoxin => H+ + CO2 + Propionyl-CoA + 2 Reducedferredoxin  (cytosol)

Subsystem: L-leucine degradation V (oxidative Stickland reaction)